Path2Models BMID000000141511: Biotin metabolism
Organism: Lactococcus lactis subsp. cremoris (strain MG1363)
10 reactions and 8 genes.
The model assigns no subsystems; reactions are grouped by the KEGG pathway of their KEGG reaction, so a group may be only a fragment of its pathway. Arrows are two-way because the pipeline did not curate directions.

- H(+) + AMP + Holo-[carboxylase] <-> biotinyl-5'-AMP + Apo-[carboxylase] in the intracellular. Biotinyl-5'-AMP:apo-[carboxylase] ligase (AMP-forming) (EC 6.3.4.10, 6.3.4.11, 6.3.4.15, 6.3.4.9), encoded by llmg_1963 or llmg_2162. KEGG R05145.
- H(+) + ATP + biotin <-> diphosphate(3-) + biotinyl-5'-AMP in the intracellular. biotin:CoA ligase (AMP-forming) (EC 6.2.1.11, 6.3.4.10, 6.3.4.11, 6.3.4.15, 6.3.4.9), encoded by llmg_1963 or llmg_2162. KEGG R01074.
- H(+) + NADPH + 3-Ketoglutaryl-[acp] methyl ester <-> NADP(+) + 3-Hydroxyglutaryl-[acp] methyl ester in the intracellular. 3-hydroxyglutaryl-[acp]-methyl-ester:NADP+ oxidoreductase (EC 1.1.1.100), encoded by llmg_1762 or llmg_1784. KEGG R10116.
- H2O + Enoylglutaryl-[acp] methyl ester <-> 3-Hydroxyglutaryl-[acp] methyl ester in the intracellular. 3-hydroxyglutaryl-[acp]-methyl-ester hydro-lyase (EC 4.2.1.59), encoded by llmg_0538 or llmg_1781. KEGG R10117.
- H(+) + NADPH + Enoylglutaryl-[acp] methyl ester <-> NADP(+) + Glutaryl-[acp] methyl ester in the intracellular. glutaryl-[acp]-methyl-ester:NADP+ oxidoreductase (EC 1.3.1.10), encoded by llmg_0539. KEGG R10118.
- CO(2) + holo-[acyl-carrier protein] + 3-Ketopimeloyl-[acp] methyl ester <-> carboxyacetyl-[acyl-carrier protein] + Glutaryl-[acp] methyl ester in the intracellular. glutaryl-[acp]-methyl-ester:malonyl-[acyl-carrier protein] C-acyltransferase (decarboxylating) (EC 2.3.1.179, 2.3.1.41), encoded by llmg_1783. KEGG R10119.
- CO(2) + holo-[acyl-carrier protein] + 3-Ketoglutaryl-[acp] methyl ester <-> carboxyacetyl-[acyl-carrier protein] + Malonyl-[acp] methyl ester in the intracellular. malonyl-[acyl-carrier protein]-methyl-ester:malonyl-[acyl-carrier protein] C-acyltransferase (EC 2.3.1.179, 2.3.1.41), encoded by llmg_1783. KEGG R10115.
- H(+) + NADPH + 3-Ketopimeloyl-[acp] methyl ester <-> NADP(+) + 3-Hydroxypimeloyl-[acp] methyl ester in the intracellular. 3-hydroxypimeloyl-[acp]-methyl-ester:NADP+ oxidoreductase (EC 1.1.1.100), encoded by llmg_1762 or llmg_1784. KEGG R10120.
- H2O + Enoylpimeloyl-[acp] methyl ester <-> 3-Hydroxypimeloyl-[acp] methyl ester in the intracellular. 3-hydroxypimeloyl-[acp]-methyl-ester hydro-lyase (EC 4.2.1.59), encoded by llmg_0538 or llmg_1781. KEGG R10121.
- H(+) + NADPH + Enoylpimeloyl-[acp] methyl ester <-> Pimelyl-[acyl-carrier protein] methyl ester + NADP(+) in the intracellular. pimelyl-[acyl-carrier protein]-methyl-ester:NADP+ oxidoreductase (EC 1.3.1.10), encoded by llmg_0539. KEGG R10122.